AGORA2 Streptococcus mutans TCI 400: Tyrosine metabolism
Organism: Streptococcus mutans TCI 400
5 reactions and 12 genes.

1. 3, 4-Dihydroxyphenylethyleneglycol:NAD+ Oxidoreductase, EC 1.1.1.1
   3,4-Dihydroxymandelaldehyde + proton + Nicotinamide adenine dinucleotide - reduced <=> 3,4-Dihydroxyphenylethyleneglycol + Nicotinamide adenine dinucleotide  (cytosol)
   Genes: K3Y_RS0100655 or K3Y_RS0108165

2. prephenate dehydrogenase, EC 1.3.1.12
   Nicotinamide adenine dinucleotide + Prephenate => 3-(4-hydroxyphenyl)pyruvate + Carbon dioxide + Nicotinamide adenine dinucleotide - reduced  (cytosol)
   Genes: K3Y_RS0103415 or WP_002271132.1

3. Tyrosine Transaminase, EC 2.6.1.1, 2.6.1.5, 2.6.1.57, 2.6.1.9
   2-Oxoglutarate + L-tyrosine <=> 3-(4-hydroxyphenyl)pyruvate + L-glutamate  (cytosol)
   Genes: (WP_002278564.1 or K3Y_RS0105820 or K3Y_RS0102815 or K3Y_RS0103560) or K3Y_RS0100140 or (unknown gene and K3Y_RS0105640)

4. PrephenateNADP+ oxidoreductase(decarboxylating), EC 1.3.1.13
   Nicotinamide adenine dinucleotide phosphate + Prephenate => 3-(4-hydroxyphenyl)pyruvate + Carbon dioxide + Nicotinamide adenine dinucleotide phosphate - reduced  (cytosol)
   Genes: WP_002271132.1 or K3Y_RS0103415

5. ATP:[protein]-L-tyrosine O-phosphotransferase (receptor-type)
   ATP + proton + Protein tyrosine <=> Protein Tyrosine Phosphate + ADP  (cytosol)
   Genes: WP_002263236.1 or WP_002271170.1

Genes: K3Y_RS0100655, K3Y_RS0108165, K3Y_RS0103415, WP_002271132.1, WP_002263236.1, WP_002271170.1, WP_002278564.1, K3Y_RS0105820, K3Y_RS0102815, K3Y_RS0103560, K3Y_RS0100140, K3Y_RS0105640